A KEGG organism pathway
Organism: Niallia sp. Kr1 (Prokaryotes > Bacteria > Bacilli > Niallia)
Derived from the reference map by orthology, which does not show that the pathway is active here.
Only part of this genome's gene assignments is listed here.

## Reactions
- (2S,4S)-4-Hydroxy-2,3,4,5-tetrahydrodipicolinate => 2,3,4,5-Tetrahydrodipicolinate. 2,3,4,5-Tetrahydrodipicolinate + NAD+ + H2O <=> (2S,4S)-4-Hydroxy-2,3,4,5-tetrahydrodipicolinate + NADH + H+ (R04198, EC 1.17.1.8). Catalysed by 4-hydroxy-tetrahydrodipicolinate reductase: dapB (Q5760_17515).
- (2S,4S)-4-Hydroxy-2,3,4,5-tetrahydrodipicolinate => 2,3,4,5-Tetrahydrodipicolinate. 2,3,4,5-Tetrahydrodipicolinate + NADP+ + H2O <=> (2S,4S)-4-Hydroxy-2,3,4,5-tetrahydrodipicolinate + NADPH + H+ (R04199, EC 1.17.1.8). Catalysed by 4-hydroxy-tetrahydrodipicolinate reductase: dapB.

The pathway described above: Monobactam biosynthesis - Niallia sp. Kr1
KEGG pathway niak00261
Class: Metabolism > Biosynthesis of other secondary metabolites

Monobactams are beta-lactam antibiotics containing a monocyclic beta-lactam nucleus, which is structurally different from penicillin and cephalosporin core structures with another fused ring. This diagram shows biosynthesis of nocardicin A, a naturally occurring monobactam, via the pentapeptide formed by condensation of L-4-hydroxyphenylglycine (L-pHPG), L-arginine and L-serine. Other naturally occurring monobactams are also shown but the biosynthetic pathway is not yet fully characterized. Sulfazecin and other 3-aminomonobactamic acid derivatives are derived from serine or threonine, and tabtoxinine-beta-lactam is a phytotoxin. Aztreonam, a synthetic monobactam originally isolated as SQ 26,180 from Chromobacterium violaceum, is the first clinically used monobactam.
